Exchange and demand reactions in an organism or community that the file does not name
Subsystem of Hyphomicrobium (asaldivar93/cobra), a genome-scale metabolic model of an organism or community that the file does not name. It holds 110 reactions.

Boundary reactions, periplasm, both ways: H2O; CPD-17931.
Boundary reactions, cytosol, both ways: H2O; Acyl carrier protein; 5 Methyltetrahydropteroyltri L glutamate; Tetrahydropteroyltri L glutamate; Guanine34-in-tRNAs; S-Adenosyl-4-methylthio-2-oxobutanoate; Hpr-pi-phospho-L-histidines; Unsulfurated-Sulfur-Acceptors; a; LysW-C-Terminal-L-Glutamate; Cysteine-Desulfurase-L-cysteine; D-alanine-carrier-protein; Oxidized thioredoxin; Sulfur-Carrier-Proteins-ThiI; Thi-S; Fe4S4(+); (S)-2-Hydroxyglutarate.
Boundary reactions, periplasm, leaves the system: Sodium; Acyl carrier protein; Di trans poly cis Undecaprenyl diphosphate.
Boundary reactions, cytosol, leaves the system: Thymidine 5'-(trihydrogen diphosphate), P'-(6-deoxy-beta-L-mannopyranosyl) ester; Formamide; entidad molecular; 2-Acetamido-2-deoxy-D-glucose; 2,4,5,6-pyrimidinetetrol; Ethanolamine; Alcohol; (2R)-(-)-2-hydroxypropylamine; Inorganic triphosphate; Cysteine-Desulfurase-L-cysteine; Glycolaldehyde; Fe4S4(2+); Hydrogen peroxide; Hpr-Histidine; Diphosphate; Phosphate; Nicotinamide adenine dinucleotide; Nicotinamide adenine dinucleotide phosphate.
Boundary reactions, extracellular, leaves the system: L-ALPHA-ALANINE; ARG; ASN; L-ASPARTATE; CYS; GLT; GLN; HIS; GLY; ILE; LEU; LYS; PHE; PRO; SER; THR; TRP; TYR; VAL; RIBOSE-5P; FRUCTOSE-16-DIPHOSPHATE; FRUCTOSE-6P; GAP; CPD-2961; 2-KETO-3-DEOXY-6-P-GLUCONATE; G3P; PHOSPHO-ENOL-PYRUVATE; PYRUVATE; ACETYL-COA; SUC; MAL; FUM; CIT; GLYCERATE; PPI; THIAMINE-PYROPHOSPHATE; RIBOFLAVIN; ADENOSYLCOBALAMIN; Ubiquinols; CO-A; FMN; 10-FORMYL-THF; FAD; GLUTATHIONE; 2-OCTAPRENYLPHENOL; METHYLENE-THF; PYRIDOXAL_PHOSPHATE; S-ADENOSYLMETHIONINE; THF; Menaquinols; PROTOHEME; GDP-MANNOSE; Glycogens; SUCROSE; NITROGEN-MOLECULE; HYDROGEN-MOLECULE; ETOH; PROPIONATE; PROPANE-1-2-DIOL; CPD-10353; BUTANEDIOL; BUTANOL; ACETONE; FORMATE; CARBON-DIOXIDE; ACET; BUTYRIC_ACID; CARBON-MONOXIDE; PUTRESCINE; Poly-Hydroxybutyrate.